Glycerolipid metabolism - Bifidobacterium animalis subsp. lactis B420
KEGG pathway blw00561
Organism: Bifidobacterium animalis subsp. lactis B420 (Prokaryotes > Bacteria > Actinomycetota > Bifidobacterium)
The steps and any description are KEGG's general ones. This genome's genes are matched to them by orthology.
Class: Metabolism > Lipid metabolism

Reactions
1-Acyl-sn-glycerol 3-phosphate => Phosphatidate. Phosphatidate + CoA <=> 1-Acyl-sn-glycerol 3-phosphate + Acyl-CoA (R02241, EC 2.3.1.51). Catalysed by 1-acyl-sn-glycerol-3-phosphate acyltransferase: W7Y_1108.
sn-Glycerol 3-phosphate => Glycerol. sn-Glycerol 3-phosphate + H2O <=> Glycerol + Orthophosphate (R00841, EC 3.1.3.21). Catalysed by glycerol-1-phosphatase: W7Y_0734.
1,2-Diacyl-sn-glycerol => 3-D-Glucosyl-1,2-diacylglycerol. UDP-glucose + 1,2-Diacyl-sn-glycerol <=> UDP + 3-D-Glucosyl-1,2-diacylglycerol (R02689, EC 2.4.1.336). Catalysed by 1,2-diacylglycerol 3-beta-glucosyltransferase: W7Y_0495.
Digalactosyl-diacylglycerol => 1,2-Diacyl-3-beta-D-galactosyl-sn-glycerol. Digalactosyl-diacylglycerol + H2O <=> 1,2-Diacyl-3-beta-D-galactosyl-sn-glycerol + D-Galactose (R04470, EC 3.2.1.22). Catalysed by alpha-galactosidase: W7Y_1594, W7Y_1532.
